Pathway: C5-Branched dibasic acid metabolism - Myroides sp. ZB35
KEGG pathway myz00660
Organism: Myroides sp. ZB35 (Prokaryotes > Bacteria > Bacteroidota > Myroides)
The steps and any description are KEGG's general ones. This genome's genes are matched to them by orthology.
Only part of this genome's gene assignments is listed here.
Class: Metabolism > Carbohydrate metabolism

Isoleucine biosynthesis, pyruvate => 2-oxobutanoate (module M00535, partly present)
(1) Pyruvate => (R)-2-Methylmalate. Reaction R07399.
(2) (R)-2-Methylmalate <=> 2-Methylmaleate. (R)-2-Methylmalate <=> 2-Methylmaleate + H2O (R03896, EC 4.2.1.35). Catalysed by 3-isopropylmalate/(R)-2-methylmalate dehydratase large subunit: BK054_10060; 3-isopropylmalate/(R)-2-methylmalate dehydratase small subunit: BK054_10055.
(3) 2-Methylmaleate <=> D-erythro-3-Methylmalate. 2-Methylmaleate + H2O <=> D-erythro-3-Methylmalate (R03898, EC 4.2.1.35). Catalysed by 3-isopropylmalate/(R)-2-methylmalate dehydratase large subunit: BK054_10060; 3-isopropylmalate/(R)-2-methylmalate dehydratase small subunit: BK054_10055.
(4) D-erythro-3-Methylmalate <=> 2-Oxobutanoate. 2-Oxobutanoate + CO2 + NADH + H+ <=> D-erythro-3-Methylmalate + NAD+ (R00994, EC 1.1.1.85). Catalysed by 3-isopropylmalate dehydrogenase: BK054_10050.

Further reactions
* Pyruvate => (S)-2-Acetolactate. (S)-2-Acetolactate + CO2 <=> 2 Pyruvate (R00226, EC 2.2.1.6). Catalysed by acetolactate synthase I/II/III large subunit: BK054_16990; acetolactate synthase I/III small subunit: BK054_16985.
* Itaconate <=> Itaconyl-CoA. ATP + Itaconate + CoA <=> ADP + Orthophosphate + Itaconyl-CoA (R02404, EC 6.2.1.5). Catalysed by succinyl-CoA synthetase alpha subunit: BK054_13600; succinyl-CoA synthetase beta subunit: BK054_12455.
